# Biosynthesis of nucleotide sugars - Paenibacillus cellulosilyticus
KEGG pathway pcel01250
Organism: Paenibacillus cellulosilyticus (Prokaryotes > Bacteria > Bacilli > Paenibacillus)
Derived from the reference map by orthology, which does not show that the pathway is active here.
Class: Pathway map

UDP-MurNAc biosynthesis, Fru-6P => UDP-MurNAc (module M00995, complete in this genome):
1) D-Fructose 6-phosphate => D-Glucosamine 6-phosphate. L-Glutamine + D-Fructose 6-phosphate <=> L-Glutamate + D-Glucosamine 6-phosphate (R00768, EC 2.6.1.16). Catalysed by glutamine---fructose-6-phosphate transaminase (isomerizing): glmS (HUB94_26040).
2) D-Glucosamine 6-phosphate => alpha-D-Glucosamine 1-phosphate. alpha-D-Glucosamine 1-phosphate <=> D-Glucosamine 6-phosphate (R02060, EC 5.4.2.10). Catalysed by phosphoglucosamine mutase: HUB94_26045.
3) alpha-D-Glucosamine 1-phosphate => N-Acetyl-alpha-D-glucosamine 1-phosphate. Acetyl-CoA + alpha-D-Glucosamine 1-phosphate <=> CoA + N-Acetyl-alpha-D-glucosamine 1-phosphate (R05332, EC 2.3.1.157). Catalysed by bifunctional UDP-N-acetylglucosamine pyrophosphorylase / glucosamine-1-phosphate N-acetyltransferase: glmU (HUB94_29685).
4) N-Acetyl-alpha-D-glucosamine 1-phosphate => UDP-N-acetyl-alpha-D-glucosamine. UTP + N-Acetyl-alpha-D-glucosamine 1-phosphate <=> Diphosphate + UDP-N-acetyl-alpha-D-glucosamine (R00416, EC 2.7.7.23). Catalysed by bifunctional UDP-N-acetylglucosamine pyrophosphorylase / glucosamine-1-phosphate N-acetyltransferase: glmU.
5) UDP-N-acetyl-alpha-D-glucosamine => UDP-N-acetyl-3-(1-carboxyvinyl)-D-glucosamine. Phosphoenolpyruvate + UDP-N-acetyl-alpha-D-glucosamine <=> UDP-N-acetyl-3-(1-carboxyvinyl)-D-glucosamine + Orthophosphate (R00660, EC 2.5.1.7). Catalysed by UDP-N-acetylglucosamine 1-carboxyvinyltransferase: murA (HUB94_01380), HUB94_03495, murA (HUB94_09870), murA (HUB94_27220).
6) UDP-N-acetyl-3-(1-carboxyvinyl)-D-glucosamine => UDP-N-acetylmuramate. UDP-N-acetylmuramate + NAD+ <=> UDP-N-acetyl-3-(1-carboxyvinyl)-D-glucosamine + NADH + H+ (R03191, EC 1.3.1.98). Catalysed by UDP-N-acetylmuramate dehydrogenase: murB (HUB94_01385). Alternatively: UDP-N-acetylmuramate + NADP+ <=> UDP-N-acetyl-3-(1-carboxyvinyl)-D-glucosamine + NADPH + H+ (R03192, EC 1.3.1.98). Catalysed by UDP-N-acetylmuramate dehydrogenase: murB.

dTDP-L-Rha biosynthesis, Glc-1P => dTDP-L-Rha (module M00793, complete in this genome):
1) D-Glucose 1-phosphate => dTDP-glucose. dTTP + D-Glucose 1-phosphate <=> Diphosphate + dTDP-glucose (R02328, EC 2.7.7.24). Catalysed by glucose-1-phosphate thymidylyltransferase: HUB94_08615, HUB94_12190, HUB94_23860.
2) dTDP-glucose => dTDP-4-oxo-6-deoxy-D-glucose. dTDP-glucose <=> dTDP-4-oxo-6-deoxy-D-glucose + H2O (R06513, EC 4.2.1.46). Catalysed by dTDP-glucose 4,6-dehydratase: HUB94_12005, rfbB (HUB94_23850), rfbB (HUB94_27565).
3) dTDP-4-oxo-6-deoxy-D-glucose <=> dTDP-4-dehydro-beta-L-rhamnose (R06514, EC 5.1.3.13). Catalysed by dTDP-4-dehydrorhamnose 3,5-epimerase: rfbC (HUB94_23855), rfbC (HUB94_27570).
4) dTDP-4-dehydro-beta-L-rhamnose => dTDP-L-rhamnose. dTDP-L-rhamnose + NADP+ <=> dTDP-4-dehydro-beta-L-rhamnose + NADPH + H+ (R02777, EC 1.1.1.133). Catalysed by dTDP-4-dehydrorhamnose reductase: HUB94_08675, rfbD (HUB94_23845), rfbD (HUB94_27560).

UDP-Glc biosynthesis, Glc => UDP-Glc (module M00549, complete in this genome):
1) alpha-D-Glucose => alpha-D-Glucose 6-phosphate. ATP + alpha-D-Glucose <=> ADP + alpha-D-Glucose 6-phosphate (R01786, EC 2.7.1.2). Catalysed by glucokinase: HUB94_03680, HUB94_21865, HUB94_22830.
2) alpha-D-Glucose 6-phosphate => D-Glucose 1-phosphate. D-Glucose 1-phosphate <=> alpha-D-Glucose 6-phosphate (R00959, EC 5.4.2.2). Catalysed by phosphoglucomutase: HUB94_27145.
3) D-Glucose 1-phosphate => UDP-glucose. UTP + D-Glucose 1-phosphate <=> Diphosphate + UDP-glucose (R00289, EC 2.7.7.9). Catalysed by UTP--glucose-1-phosphate uridylyltransferase: galU (HUB94_05815), galU (HUB94_07725), galU (HUB94_23900), HUB94_25020, galU (HUB94_27660).

GDP-D-Rha biosynthesis, GDP-Man => GDP-D-Rha (module M01018, complete in this genome):
1) GDP-mannose => GDP-4-dehydro-6-deoxy-D-mannose. GDP-mannose <=> GDP-4-dehydro-6-deoxy-D-mannose + H2O (R00888, EC 4.2.1.47). Catalysed by GDPmannose 4,6-dehydratase: gmd (HUB94_27580), gmd (HUB94_27645).
2) GDP-4-dehydro-6-deoxy-D-mannose => GDP-6-deoxy-D-mannose. GDP-6-deoxy-D-mannose + NAD+ <=> GDP-4-dehydro-6-deoxy-D-mannose + NADH + H+ (R03397, EC 1.1.1.281). Catalysed by GDP-4-dehydro-6-deoxy-D-mannose reductase: HUB94_07815. Alternatively: GDP-6-deoxy-D-mannose + NADP+ <=> GDP-4-dehydro-6-deoxy-D-mannose + NADPH + H+ (R03399, EC 1.1.1.281). Catalysed by GDP-4-dehydro-6-deoxy-D-mannose reductase: HUB94_07815.

UDP-Gal biosynthesis, Gal => UDP-Gal (module M00554, complete in this genome):
1) alpha-D-Galactose => alpha-D-Galactose 1-phosphate. ATP + alpha-D-Galactose <=> ADP + alpha-D-Galactose 1-phosphate (R01092, EC 2.7.1.6). Catalysed by galactokinase: HUB94_07170, HUB94_07365, HUB94_25875.
2) alpha-D-Galactose 1-phosphate => UDP-alpha-D-galactose. UDP-glucose + alpha-D-Galactose 1-phosphate <=> D-Glucose 1-phosphate + UDP-alpha-D-galactose (R00955, EC 2.7.7.12). Catalysed by UDPglucose--hexose-1-phosphate uridylyltransferase: HUB94_07375.

UDP-GlcA/GalA biosynthesis, UDP-Glc => UDP-GlcA => UDP-GalA (module M00999, complete in this genome):
1) UDP-glucose => UDP-glucuronate. UDP-glucose + H2O + 2 NAD+ <=> UDP-glucuronate + 2 NADH + 2 H+ (R00286, EC 1.1.1.22). Catalysed by UDPglucose 6-dehydrogenase: HUB94_07730, HUB94_12185, HUB94_19730, HUB94_23835, HUB94_27600.
2) UDP-glucuronate <=> UDP-D-galacturonate (R01385, EC 5.1.3.6). Catalysed by UDP-glucuronate 4-epimerase: HUB94_07705, HUB94_19725, HUB94_27610.

GDP-D-Rha4N biosynthesis, Fru-6P => GDP-D-Rha4N (module M01006, partly present):
1) D-Fructose 6-phosphate <=> D-Mannose 6-phosphate. D-Mannose 6-phosphate <=> D-Fructose 6-phosphate (R00772, EC 5.3.1.8). Catalysed by mannose-6-phosphate isomerase: HUB94_07980, manA (HUB94_22835); mannose-1-phosphate guanylyltransferase / mannose-6-phosphate isomerase: HUB94_23840, HUB94_27605.
2) D-Mannose 6-phosphate => D-Mannose 1-phosphate. Reaction R01818. No gene is listed for this step.
3) D-Mannose 1-phosphate => GDP-mannose. GTP + D-Mannose 1-phosphate <=> Diphosphate + GDP-mannose (R00885, EC 2.7.7.13). Catalysed by mannose-1-phosphate guanylyltransferase: HUB94_07820; mannose-1-phosphate guanylyltransferase / mannose-6-phosphate isomerase: HUB94_23840, HUB94_27605.
4) GDP-mannose => GDP-4-dehydro-6-deoxy-D-mannose. Reaction R00888 (gmd), as in step 1 of module M01018.
5) GDP-4-dehydro-6-deoxy-D-mannose => GDP-4-amino-4,6-dideoxy-alpha-D-mannose. Reaction R10460. No gene is listed for this step.

CDP-Abe biosynthesis, Glc-1P => CDP-Abe (module M01030, partly present):
1) D-Glucose 1-phosphate => CDP-glucose. CTP + D-Glucose 1-phosphate <=> Diphosphate + CDP-glucose (R00956, EC 2.7.7.33). Catalysed by glucose-1-phosphate cytidylyltransferase: rfbF (HUB94_00355).
2) CDP-glucose => CDP-4-dehydro-6-deoxy-D-glucose. CDP-glucose <=> CDP-4-dehydro-6-deoxy-D-glucose + H2O (R02426, EC 4.2.1.45). Catalysed by CDP-glucose 4,6-dehydratase: rfbG (HUB94_00350).
3) CDP-4-dehydro-6-deoxy-D-glucose => CDP-4-dehydro-3,6-dideoxy-D-glucose. Reaction R03391 or R03392. No gene is listed for this step.
4) CDP-4-dehydro-3,6-dideoxy-D-glucose => CDP-abequose. Reaction R08711. No gene is listed for this step.

Further reactions:
  UDP-N-acetyl-alpha-D-glucosamine => UDP-2-acetamido-2,6-dideoxy-beta-L-arabino-hexos-4-ulose. UDP-N-acetyl-alpha-D-glucosamine <=> UDP-2-acetamido-2,6-dideoxy-beta-L-arabino-hexos-4-ulose + H2O (R09697, EC 4.2.1.115). Catalysed by UDP-N-acetylglucosamine 4,6-dehydratase: HUB94_08670.
  Sedoheptulose 7-phosphate <=> D-glycero-beta-D-manno-Heptose 7-phosphate (R05645, EC 5.3.1.28). Catalysed by D-sedoheptulose 7-phosphate isomerase: HUB94_26910.
  UDP-N-acetyl-alpha-D-glucosamine => UDP-N-acetyl-2-amino-2-deoxy-D-glucuronate. UDP-N-acetyl-alpha-D-glucosamine + 2 NAD+ + H2O <=> UDP-N-acetyl-2-amino-2-deoxy-D-glucuronate + 2 NADH + 2 H+ (R00421, EC 1.1.1.136). Catalysed by UDP-N-acetyl-D-glucosamine dehydrogenase: HUB94_05170.
  Sedoheptulose 7-phosphate <=> D-glycero-alpha-D-manno-Heptose 7-phosphate (R09769, EC 5.3.1.28). Catalysed by D-sedoheptulose 7-phosphate isomerase: HUB94_26910.
  GDP-4-dehydro-6-deoxy-D-mannose => GDP-L-fucose. GDP-L-fucose + NADP+ <=> GDP-4-dehydro-6-deoxy-D-mannose + NADPH + H+ (R05692, EC 1.1.1.271). Catalysed by GDP-L-fucose synthase: HUB94_27650.
  UDP-N-acetyl-alpha-D-glucosamine <=> UDP-N-acetyl-D-mannosamine (R00420, EC 5.1.3.14). Catalysed by UDP-N-acetylglucosamine 2-epimerase (non-hydrolysing): wecB (HUB94_08665), wecB (HUB94_27385).
  UDP-glucose <=> UDP-alpha-D-galactose (R00291, EC 5.1.3.2). Catalysed by UDP-glucose 4-epimerase: galE (HUB94_07370), HUB94_26960.
  D-Glucose 1-phosphate => ADP-glucose. ATP + D-Glucose 1-phosphate <=> Diphosphate + ADP-glucose (R00948, EC 2.7.7.27). Catalysed by glucose-1-phosphate adenylyltransferase: HUB94_13285, glgD (HUB94_13290).
  alpha-D-Glucose 6-phosphate <=> D-Fructose 6-phosphate (R13199, EC 5.3.1.9). Catalysed by glucose-6-phosphate isomerase: HUB94_22340.
  D-Fructose => D-Fructose 6-phosphate. ATP + D-Fructose <=> ADP + D-Fructose 6-phosphate (R00760, EC 2.7.1.4). Catalysed by fructokinase: HUB94_03760.

Modules complete in this genome:
  UDP-Glc biosynthesis, Glc => UDP-Glc (M00549)
  UDP-Gal biosynthesis, Gal => UDP-Gal (M00554)
  dTDP-L-Rha biosynthesis, Glc-1P => dTDP-L-Rha (M00793)
  UDP-GlcNAc biosynthesis, prokaryotes, Fru-6P => UDP-GlcNAc (M00909)
  UDP-MurNAc biosynthesis, Fru-6P => UDP-MurNAc (M00995)
  GDP-L-Fuc biosynthesis, GDP-Man => GDP-L-Fuc (M01016)
  UDP-GlcA/GalA biosynthesis, UDP-Glc => UDP-GlcA => UDP-GalA (M00999)
  GDP-D-Rha biosynthesis, GDP-Man => GDP-D-Rha (M01018)
